Synthesis and degradation of ketone bodies in Lactobacillus plantarum (strain ST-III)
Subsystem of Path2Models BMID000000141441, a genome-scale metabolic model of Lactobacillus plantarum (strain ST-III). It holds 2 reactions and 2 genes.
The model assigns no subsystems; reactions are grouped by the KEGG pathway of their KEGG reaction, so a group may be only a fragment of its pathway. Arrows are two-way because the pipeline did not curate directions.

1. acetyl-CoA:acetoacetyl-CoA C-acetyltransferase (thioester-hydrolysing, carboxymethyl-forming) (MNXR2982_i), EC 2.3.3.10, 4.1.3.5
   H(+) + CoA + (3S)-3-hydroxy-3-methylglutaryl-CoA(5-) <=> acetoacetyl-CoA(4-) + H2O + acetyl-CoA(4-)  (intracellular)
   Genes: LPST_C1654

2. Acetoacetate carboxy-lyase (acetone-forming) (MNXR472_i), EC 4.1.1.4
   H(+) + acetoacetate <=> CO(2) + acetone  (intracellular)
   Genes: LPST_C0050

Genes: LPST_C1654, LPST_C0050